One subsystem of C_difficile_630 (cumbof/muODE), a genome-scale metabolic model of an organism or community that the file does not name: 40 reactions and 10 genes.

reaction | equation | compartment | EC | gene rule | PMID
Butyryl-[acyl-carrier protein]:malonyl-CoA C-acyltransferase(decarboxylating, oxoacyl- and enoyl-reducing) | H+ + NADH + But-2-enoyl-[acyl-carrier protein] => NAD + Butyryl-ACP | cytosol | 1.3.1.9 | NC_009089_1_1212 or NC_009089_1_2950 or NC_009089_1_815 | -
butyryl-[acyl-carrier protein]:malonyl-[acyl-carrier-protein] C-acyltransferase (decarboxylating) | H+ + Butyryl-ACP + Malonyl-acyl-carrierprotein- => CO2 + 3-Oxohexanoyl-[acp] + ACP | cytosol | 2.3.1.180 | NC_009089_1_1211 or NC_009089_1_1214 or NC_009089_1_1216 or NC_009089_1_2950 or NC_009089_1_815 | -
(3R)-3-Hydroxyhexanoyl-[acyl-carrier-protein]:NADP+ oxidoreductase | NADP + D-3-Hydroxyhexanoyl-[acp] <=> H+ + NADPH + 3-Oxohexanoyl-[acp] | cytosol | 1.1.1.100 | NC_009089_1_1214 or NC_009089_1_2950 or NC_009089_1_815 | -
acetyl-CoA:[acyl-carrier-protein] S-acetyltransferase | Acetyl-CoA + ACP <=> CoA + Acetyl-ACP | cytosol | 2.3.1.180 | NC_009089_1_1211 or NC_009089_1_1214 or NC_009089_1_2950 or NC_009089_1_815 | -
Acyl-[acyl-carrier-protein]:malonyl-[acyl-carrier-protein] C-acyltransferase (decarboxylating) | H+ + Malonyl-acyl-carrierprotein- + Acetyl-ACP => CO2 + Acetoacetyl-ACP + ACP | cytosol | 2.3.1.180 | NC_009089_1_1211 or NC_009089_1_1214 or NC_009089_1_1216 or NC_009089_1_2950 or NC_009089_1_815 | -
(3R)-3-Hydroxybutanoyl-[acyl-carrier protein]:NADP+ oxidoreductase | NADP + (R)-3-Hydroxybutanoyl-[acyl-carrier protein] <=> H+ + NADPH + Acetoacetyl-ACP | cytosol | 1.1.1.100 | NC_009089_1_1214 or NC_009089_1_2950 or NC_009089_1_815 | -
Malonyl-CoA:[acyl-carrier-protein] S-malonyltransferase | Malonyl-CoA + ACP => CoA + Malonyl-acyl-carrierprotein- | cytosol | 2.3.1.39 | NC_009089_1_1213 or NC_009089_1_1214 or NC_009089_1_2950 or NC_009089_1_815 | -
Octanoyl-[acyl-carrier protein]:malonyl-[acyl-carrier-protein] C-acyltransferase (decarboxylating) | H+ + Octanoyl-ACP + Malonyl-acyl-carrierprotein- => CO2 + 3-oxodecanoyl-acp + ACP | cytosol | 2.3.1.180 | NC_009089_1_1211 or NC_009089_1_1214 or NC_009089_1_1216 or NC_009089_1_2950 or NC_009089_1_815 | -
(3R)-3-Hydroxydecanoyl-[acyl-carrier-protein]:NADP+ oxidoreductase | H+ + NADPH + 3-oxodecanoyl-acp => NADP + (R)-3-Hydroxydecanoyl-[acyl-carrier protein] | cytosol | 1.1.1.100 | NC_009089_1_1214 or NC_009089_1_2950 or NC_009089_1_815 | -
(3R)-3-Hydroxybutanoyl-[acyl-carrier-protein] hydro-lyase | (R)-3-Hydroxydecanoyl-[acyl-carrier protein] <=> H2O + (2E)-Decenoyl-[acp] | cytosol | 4.2.1.59 | NC_009089_1_1214 or NC_009089_1_138 or NC_009089_1_2950 or NC_009089_1_815 | -
Decanoyl-[acyl-carrier protein]:malonyl-CoA C-acyltransferase(decarboxylating, oxoacyl- and enoyl-reducing) | H+ + NADH + (2E)-Decenoyl-[acp] => NAD + Decanoyl-ACP | cytosol | 1.3.1.9 | NC_009089_1_1212 or NC_009089_1_2950 or NC_009089_1_815 | -
Decanoyl-[acyl-carrier protein]:malonyl-[acyl-carrier-protein] C-acyltransferase (decarboxylating) | H+ + Decanoyl-ACP + Malonyl-acyl-carrierprotein- => CO2 + 3-oxododecanoyl-acp + ACP | cytosol | 2.3.1.180 | NC_009089_1_1211 or NC_009089_1_1214 or NC_009089_1_1216 or NC_009089_1_2950 or NC_009089_1_815 | -
(3R)-3-Hydroxydodecanoyl-[acyl-carrier-protein]:NADP+ oxidoreductase | NADP + D-3-Hydroxydodecanoyl-[acp] <=> H+ + NADPH + 3-oxododecanoyl-acp | cytosol | 1.1.1.100 | NC_009089_1_1214 or NC_009089_1_2950 or NC_009089_1_815 | -
fatty-acyl-ACP hydrolase | H2O + Decanoyl-ACP => H+ + ACP + Decanoate | cytosol | 3.1.2.14 | - | -
Decanoyl-[acyl-carrier protein]:malonyl-CoA C-acyltransferase(decarboxylating, oxoacyl- and enoyl-reducing and thioester-hydrolysing) | H+ + NADPH + (2E)-Decenoyl-[acp] => NADP + Decanoyl-ACP | cytosol | 1.3.1.10, 1.3.1.104, 1.3.1.39 | NC_009089_1_1212 or NC_009089_1_2950 or NC_009089_1_815 | -
Tetradecanoyl-[acyl-carrier protein]:malonyl-[acyl-carrier-protein] C-acyltransferase (decarboxylating) | H+ + Myristoyl-ACP + Malonyl-acyl-carrierprotein- => CO2 + 3-oxohexadecanoyl-acp + ACP | cytosol | 2.3.1.180 | NC_009089_1_1211 or NC_009089_1_1214 or NC_009089_1_1216 or NC_009089_1_2950 or NC_009089_1_815 | -
(3R)-3-Hydroxypalmitoyl-[acyl-carrier-protein]:NADP+ oxidoreductase | NADP + R-3-hydroxypalmitoyl-acyl-carrierprotein- <=> H+ + NADPH + 3-oxohexadecanoyl-acp | cytosol | 1.1.1.100 | NC_009089_1_1214 or NC_009089_1_2950 or NC_009089_1_815 | -
dodecanoyl-[acyl-carrier-protein]:malonyl-[acyl-carrier-protein] C-acyltransferase (decarboxylating) | H+ + Dodecanoyl-ACP + Malonyl-acyl-carrierprotein- => CO2 + 3-oxotetradecanoyl-acp + ACP | cytosol | 2.3.1.180 | NC_009089_1_1211 or NC_009089_1_1214 or NC_009089_1_1216 or NC_009089_1_2950 or NC_009089_1_815 | -
(3R)-3-Hydroxytetradecanoyl-[acyl-carrier-protein]:NADP+ oxidoreductase | NADP + HMA <=> H+ + NADPH + 3-oxotetradecanoyl-acp | cytosol | 1.1.1.100 | NC_009089_1_1214 or NC_009089_1_2950 or NC_009089_1_815 | -
hexanoyl-[acyl-carrier protein]:malonyl-[acyl-carrier-protein] C-acyltransferase (decarboxylating) | H+ + Hexanoyl-ACP + Malonyl-acyl-carrierprotein- => CO2 + 3-oxooctanoyl-acp + ACP | cytosol | 2.3.1.180 | NC_009089_1_1211 or NC_009089_1_1214 or NC_009089_1_1216 or NC_009089_1_2950 or NC_009089_1_815 | -
(3R)-3-Hydroxyoctanoyl-[acyl-carrier-protein]:NADP+ oxidoreductase | NADP + (R)-3-Hydroxyoctanoyl-[acyl-carrier protein] <=> H+ + NADPH + 3-oxooctanoyl-acp | cytosol | 1.1.1.100 | NC_009089_1_1214 or NC_009089_1_2950 or NC_009089_1_815 | -
Dodecanoyl-[acyl-carrier protein]:malonyl-CoA C-acyltransferase(decarboxylating, oxoacyl- and enoyl-reducing) | H+ + NADH + (2E)-Dodecenoyl-[acp] => NAD + Dodecanoyl-ACP | cytosol | 1.3.1.9 | NC_009089_1_1212 or NC_009089_1_2950 or NC_009089_1_815 | -
Dodecanoyl-[acyl-carrier-protein] hydrolase | H2O + Dodecanoyl-ACP => H+ + ACP + ddca | cytosol | 3.1.2.21 | NC_009089_1_2194 or NC_009089_1_327 | -
(3R)-3-Hydroxybutanoyl-[acyl-carrier-protein] hydro-lyase | D-3-Hydroxyhexanoyl-[acp] <=> H2O + (2E)-Hexenoyl-[acp] | cytosol | 4.2.1.59 | NC_009089_1_1214 or NC_009089_1_138 or NC_009089_1_2950 or NC_009089_1_815 | -
Hexanoyl-[acyl-carrier protein]:malonyl-CoA C-acyltransferase(decarboxylating, oxoacyl- and enoyl-reducing) | H+ + NADH + (2E)-Hexenoyl-[acp] => NAD + Hexanoyl-ACP | cytosol | 1.3.1.9 | NC_009089_1_1212 or NC_009089_1_2950 or NC_009089_1_815 | -
Hexanoyl-[acyl-carrier protein]:oxoacyl- and enoyl-reducing and thioester-hydrolysing) | H+ + NADPH + (2E)-Hexenoyl-[acp] => NADP + Hexanoyl-ACP | cytosol | 1.3.1.10, 1.3.1.104, 1.3.1.39 | NC_009089_1_1212 or NC_009089_1_2950 or NC_009089_1_815 | -
(3R)-3-Hydroxypalmitoyl-[acyl-carrier-protein] hydro-lyase | R-3-hydroxypalmitoyl-acyl-carrierprotein- <=> H2O + (2E)-Hexadecenoyl-[acp] | cytosol | 4.2.1.59 | NC_009089_1_1214 or NC_009089_1_138 or NC_009089_1_2950 or NC_009089_1_815 | -
Hexadecanoyl-[acyl-carrier protein]:malonyl-CoA C-acyltransferase(decarboxylating, oxoacyl- and enoyl-reducing) | H+ + NADH + (2E)-Hexadecenoyl-[acp] => NAD + hexadecanoyl-acp | cytosol | 1.3.1.9 | NC_009089_1_1212 or NC_009089_1_2950 or NC_009089_1_815 | -
Hexadecanoyl-[acyl-carrier protein:malonyl-CoA C-acyltransferase(decarboxylating, oxoacyl- and enoyl-reducing and thioester-hydrolysing) | H+ + NADPH + (2E)-Hexadecenoyl-[acp] => NADP + hexadecanoyl-acp | cytosol | 1.3.1.10, 1.3.1.104, 1.3.1.39 | NC_009089_1_1212 or NC_009089_1_2950 or NC_009089_1_815 | -
(3R)-3-Hydroxybutanoyl-[acyl-carrier-protein] hydro-lyase | (R)-3-Hydroxyoctanoyl-[acyl-carrier protein] => H2O + (2E)-Octenoyl-[acp] | cytosol | 4.2.1.59 | NC_009089_1_1214 or NC_009089_1_138 or NC_009089_1_2950 or NC_009089_1_815 | -
Octanoyl-[acyl-carrier protein]:malonyl-CoA C-acyltransferase(decarboxylating, oxoacyl- and enoyl-reducing) | H+ + NADH + (2E)-Octenoyl-[acp] => NAD + Octanoyl-ACP | cytosol | 1.3.1.9 | NC_009089_1_1212 or NC_009089_1_2950 or NC_009089_1_815 | -
fatty-acyl-ACP hydrolase | H2O + Octanoyl-ACP => H+ + ACP + octanoate | cytosol | 3.1.2.14 | - | -
Octanoyl-[acyl-carrier protein]:malonyl-CoA C-acyltransferase(decarboxylating, oxoacyl- and enoyl-reducing and thioester-hydrolysing) | H+ + NADPH + (2E)-Octenoyl-[acp] => NADP + Octanoyl-ACP | cytosol | 1.3.1.10, 1.3.1.104, 1.3.1.39 | NC_009089_1_1212 or NC_009089_1_2950 or NC_009089_1_815 | -
(3R)-3-Hydroxypalmitoyl-[acyl-carrier-protein] hydro-lyase | HMA <=> H2O + (2E)-Tetradecenoyl-[acp] | cytosol | 4.2.1.59 | NC_009089_1_1214 or NC_009089_1_138 or NC_009089_1_2950 or NC_009089_1_815 | -
Tetradecanoyl-[acyl-carrier protein]:malonyl-CoA C-acyltransferase(decarboxylating, oxoacyl- and enoyl-reducing) | H+ + NADH + (2E)-Tetradecenoyl-[acp] => NAD + Myristoyl-ACP | cytosol | 1.3.1.9 | NC_009089_1_1212 or NC_009089_1_2950 or NC_009089_1_815 | -
fatty-acyl-ACP hydrolase | H2O + Myristoyl-ACP => H+ + ACP + Myristic acid | cytosol | 3.1.2.14 | - | -
Tetradecanoyl-[acyl-carrier protein]:malonyl-CoA C-acyltransferase(decarboxylating, oxoacyl- and enoyl-reducing and thioester-hydrolysing) | H+ + NADPH + (2E)-Tetradecenoyl-[acp] => NADP + Myristoyl-ACP | cytosol | 1.3.1.10, 1.3.1.104, 1.3.1.39 | NC_009089_1_1212 or NC_009089_1_2950 or NC_009089_1_815 | -
Dodecanoyl-[acyl-carrier protein]: malonyl-CoA C-acyltransferase(decarboxylating, oxoacyl- and enoyl-reducing and thioester-hydrolysing) | H+ + NADPH + (2E)-Dodecenoyl-[acp] => NADP + Dodecanoyl-ACP | cytosol | 1.3.1.10, 1.3.1.104, 1.3.1.39 | NC_009089_1_1212 or NC_009089_1_2950 or NC_009089_1_815 | -
fatty-acyl-ACP hydrolase | H2O + Octadecanoyl-ACP => H+ + ACP + ocdca | cytosol | 3.1.2.14 | - | -
RXN-9548 | H2O + Stearoyl-[acyl-carrier protein] => H+ + ACP + ocdca | cytosol | 3.1.2.14 | - | -

Genes: NC_009089_1_1212, NC_009089_1_2950, NC_009089_1_815, NC_009089_1_1214, NC_009089_1_138, NC_009089_1_1211, NC_009089_1_1216, NC_009089_1_1213, NC_009089_1_2194, NC_009089_1_327

Subsystem: palmitate biosynthesis I (type I fatty acid synthase)